2702.499 (emmamglass/bacterialvaginosis_interactions): Taurine and hypotaurine metabolism
Organism: Gardnerella vaginalis
3 reactions and 2 genes.
The model file names no subsystems; reactions are grouped by the subsystem or pathway that their identifiers have in BiGG, VMH, KEGG or MetaCyc, so a group may be only a fragment of its pathway.
Identifiers like gvh:HMPREF9231_0975 are KEGG genes, often of other species, which seem to stand in for this genome's matching genes.

1. Acetyl-Coa:Phosphate Acetyltransferase, EC 2.3.1.8
   Phosphate + Acetyl-CoA <=> Acetylphosphate + CoA  (cytosol)
   Genes: gvh:HMPREF9231_0975

2. Acetate Kinase (Ec:2.7.2.1), EC 2.7.2.15
   Acetate + ATP <=> ADP + Acetylphosphate  (cytosol)
   Genes: gvh:HMPREF9231_0976

3. Cysteamine:oxygen oxidoreductase, EC 1.13.11.19
   Cysteamine + O2 <=> H+ + Hypotaurine  (cytosol)

Genes: gvh:HMPREF9231_0975, gvh:HMPREF9231_0976